Shewanella_frigidimarina_NCIMB_400_SEED_model (yw595/SEED): Inositol catabolism
Organism: Shewanella frigidimarina NCIMB 400
3 reactions and 3 genes.

1. 1D-myo-Inositol 3-phosphate phosphahydrolase, EC 3.1.3.25
   H2O + Inositol 3-phosphate → Phosphate + H+ + L-Inositol  (cytosol)
   Genes: peg.2335

2. 3-Oxopropanoate:NAD+ oxidoreductase (decarboxylating,, EC 1.2.1.18
   NAD + CoA + 3-Oxopropanoate ⇌ NADH + CO2 + Acetyl-CoA  (cytosol)
   Genes: (peg.1290) or (peg.2903)

3. myo-Inositol 4-phosphate phosphahydrolase, EC 3.1.3.25
   H2O + Inositol 4-phosphate → Phosphate + H+ + L-Inositol  (cytosol)
   Genes: peg.2335